Valine, leucine and isoleucine biosynthesis in Yarrowia lipolytica CLIB122
Subsystem of blankName (JBiaggi/GECKO), a genome-scale metabolic model of Yarrowia lipolytica CLIB122. It holds 31 reactions and 13 genes.

reaction | equation | compartment | EC | gene rule | PMID
1087: valine transaminase | L-valine + 2-oxoglutarate + 0.0095703 prot_Q6CAN4 → L-glutamate + 3-methyl-2-oxobutanoate | cytoplasm | - | YALI0D01265g | - Closed in the default model.
24: 2-isopropylmalate synthase | H2O + 3-methyl-2-oxobutanoate + acetyl-CoA + 1.28896 prot_Q6CFF6 → H+_p+1 + 2-isopropylmalate + coenzyme A | cytoplasm | - | YALI0B07447g | -
29: 2-oxo-4-methyl-3-carboxypentanoate decarboxylation | H+_p+1 + (2S)-2-isopropyl-3-oxosuccinate + 39.9625 prot_Q6CAN4 → 4-methyl-2-oxopentanoate + carbon dioxide | cytoplasm | - | YALI0D01265g | - Closed in the default model.
23_REV: 2-isopropylmalate hydratase (reversible) | 2-isopropylmalate + 3.12666 prot_Q6CG29 → H2O + 2-isopropylmaleic acid | cytoplasm | - | YALI0B01364g | -
23: 2-isopropylmalate hydratase | H2O + 2-isopropylmaleic acid + 0.313507 prot_Q6CG29 → 2-isopropylmalate | cytoplasm | - | YALI0B01364g | -
60_REV: 3-isopropylmalate dehydratase (reversible) | H2O + 2-isopropylmaleic acid + 0.313507 prot_Q6CG29 → (2R,3S)-3-isopropylmalate | cytoplasm | - | YALI0B01364g | -
60: 3-isopropylmalate dehydratase | (2R,3S)-3-isopropylmalate + 1.43323 prot_Q6CG29 → H2O + 2-isopropylmaleic acid | cytoplasm | - | YALI0B01364g | -
61: 3-isopropylmalate dehydrogenase | (2R,3S)-3-isopropylmalate + NAD + 0.301104 prot_P18120 → H+_p+1 + NADH + (2S)-2-isopropyl-3-oxosuccinate | cytoplasm | - | YALI0C00407g | -
1089: valyl-tRNA synthetase | L-valine + tRNA(Val) + ATP + 0.655356 prot_Q6C109 → Val-tRNA(Val)_C20H30N6O11PR(C5H8O6PR)n + diphosphate + AMP | cytoplasm | - | YALI0F20218g | -
352: dihydroxy-acid dehydratase (2,3-dihydroxy-3-methylbutanoate) | (R)-2,3-dihydroxy-3-methylbutanoate [mitochondrion] + 8.53541 prot_Q6CAY2 [cytoplasm] → H2O [mitochondrion] + 3-methyl-2-oxobutanoate [mitochondrion] | several | - | YALI0C23408g | -
1088_REV: valine transaminase, mitochondiral (reversible) | L-glutamate [mitochondrion] + 3-methyl-2-oxobutanoate [mitochondrion] + 0.0110036 prot_Q6CAN4 [cytoplasm] → L-valine [mitochondrion] + 2-oxoglutarate [mitochondrion] | several | - | YALI0D01265g | -
1088: valine transaminase, mitochondiral | L-valine [mitochondrion] + 2-oxoglutarate [mitochondrion] + 0.0095703 prot_Q6CAN4 [cytoplasm] → L-glutamate [mitochondrion] + 3-methyl-2-oxobutanoate [mitochondrion] | several | - | YALI0D01265g | -
664_REV: isoleucine transaminase (reversible) | L-glutamate [mitochondrion] + (S)-3-methyl-2-oxopentanoate [mitochondrion] + 0.0110036 prot_Q6CAN4 [cytoplasm] → 2-oxoglutarate [mitochondrion] + L-isoleucine [mitochondrion] | several | - | YALI0D01265g | -
664: isoleucine transaminase | 2-oxoglutarate [mitochondrion] + L-isoleucine [mitochondrion] + 0.0110036 prot_Q6CAN4 [cytoplasm] → L-glutamate [mitochondrion] + (S)-3-methyl-2-oxopentanoate [mitochondrion] | several | - | YALI0D01265g | -
700_REV: leucine transaminase (reversible) | L-glutamate [mitochondrion] + 4-methyl-2-oxopentanoate [mitochondrion] + 0.0110036 prot_Q6CAN4 [cytoplasm] → 2-oxoglutarate [mitochondrion] + L-leucine [mitochondrion] | several | - | YALI0D01265g | -
700: leucine transaminase | 2-oxoglutarate [mitochondrion] + L-leucine [mitochondrion] + 0.0131725 prot_Q6CAN4 [cytoplasm] → L-glutamate [mitochondrion] + 4-methyl-2-oxopentanoate [mitochondrion] | several | - | YALI0D01265g | -
702: leucyl-tRNA synthetase | ATP [mitochondrion] + L-leucine [mitochondrion] + tRNA(Leu), mitchondrial [mitochondrion] + 0.676741 prot_Q6C363 [cytoplasm] → diphosphate [mitochondrion] + AMP [mitochondrion] + Leu-tRNA(Leu)_C21H32N6O11PR(C5H8O6PR)n [mitochondrion] | several | - | YALI0F02299g | -
666: isoleucyl-tRNA synthetase | ATP [mitochondrion] + L-isoleucine [mitochondrion] + tRNA(Ile), mitchondrial [mitochondrion] + 0.375238 prot_Q6CCB9 [cytoplasm] → diphosphate [mitochondrion] + AMP [mitochondrion] + Ile-tRNA(Ile)_C21H32N6O11PR(C5H8O6PR)n [mitochondrion] | several | - | YALI0C10780g | -
25: 2-isopropylmalate synthase | H2O [mitochondrion] + 3-methyl-2-oxobutanoate [mitochondrion] + acetyl-CoA [mitochondrion] + 1.28896 prot_Q6CFF6 [cytoplasm] → H+_p+1 [mitochondrion] + 2-isopropylmalate [mitochondrion] + coenzyme A [mitochondrion] | several | - | YALI0B07447g | -
16_EXP_1: 2-aceto-2-hydroxybutanoate synthase | H+_p+1 [mitochondrion] + 2-oxobutanoate [mitochondrion] + pyruvate [mitochondrion] + 0.169605 prot_Q6CDI5 [cytoplasm] → (S)-2-acetyl-2-hydroxybutanoate [mitochondrion] + carbon dioxide [mitochondrion] | several | - | YALI0C00253g | -
669: ketol-acid reductoisomerase (2-aceto-2-hydroxybutanoate) | NADPH [mitochondrion] + H+_p+1 [mitochondrion] + (S)-2-acetyl-2-hydroxybutanoate [mitochondrion] + 12.517 prot_Q6CAF8 [cytoplasm] → NADP(+) [mitochondrion] + (2R,3R)-2,3-dihydroxy-3-methylpentanoate [mitochondrion] | several | - | YALI0D03135g | -
353: dihydroxy-acid dehydratase (2,3-dihydroxy-3-methylpentanoate) | (2R,3R)-2,3-dihydroxy-3-methylpentanoate [mitochondrion] + 7.14982 prot_Q6CAY2 [cytoplasm] → H2O [mitochondrion] + (S)-3-methyl-2-oxopentanoate [mitochondrion] | several | - | YALI0C23408g | -
16_EXP_2: 2-aceto-2-hydroxybutanoate synthase | H+_p+1 [mitochondrion] + 2-oxobutanoate [mitochondrion] + pyruvate [mitochondrion] + 0.0731221 prot_Q6CCG2 [cytoplasm] + 0.169605 prot_Q6CDI5 [cytoplasm] → (S)-2-acetyl-2-hydroxybutanoate [mitochondrion] + carbon dioxide [mitochondrion] | several | - | YALI0C09636g and YALI0C00253g | -
30: 2-oxo-4-methyl-3-carboxypentanoate decarboxylation | H+_p+1 [mitochondrion] + (2S)-2-isopropyl-3-oxosuccinate [mitochondrion] + 0.34153 prot_Q6CAN4 [cytoplasm] → carbon dioxide [mitochondrion] + 4-methyl-2-oxopentanoate [mitochondrion] | several | - | YALI0D01265g | -
97_EXP_1: acetolactate synthase | H+_p+1 [mitochondrion] + 2 pyruvate [mitochondrion] + 0.169605 prot_Q6CDI5 [cytoplasm] → 2-acetyllactic acid [mitochondrion] + carbon dioxide [mitochondrion] | several | - | YALI0C00253g | -
97_EXP_2: acetolactate synthase | H+_p+1 [mitochondrion] + 2 pyruvate [mitochondrion] + 0.0731221 prot_Q6CCG2 [cytoplasm] + 0.169605 prot_Q6CDI5 [cytoplasm] → 2-acetyllactic acid [mitochondrion] + carbon dioxide [mitochondrion] | several | - | YALI0C09636g and YALI0C00253g | -
1090: valyl-tRNA synthetase | L-valine [mitochondrion] + tRNA(Val), mitchondrial [mitochondrion] + ATP [mitochondrion] + 0.655356 prot_Q6C109 [cytoplasm] → Val-tRNA(Val)_C20H30N6O11PR(C5H8O6PR)n [mitochondrion] + diphosphate [mitochondrion] + AMP [mitochondrion] | several | - | YALI0F20218g | -
663: isoleucine transaminase | 2-oxoglutarate + L-isoleucine + 0.0110036 prot_Q6CAN4 → L-glutamate + (S)-3-methyl-2-oxopentanoate | cytoplasm | - | YALI0D01265g | - Closed in the default model.
665: isoleucyl-tRNA synthetase | ATP + L-isoleucine + tRNA(Ile) + 0.427957 prot_Q6CIA2 → diphosphate + Ile-tRNA(Ile)_C21H32N6O11PR(C5H8O6PR)n + AMP | cytoplasm | - | YALI0A00264g | -
699: leucine transaminase | 2-oxoglutarate + L-leucine + 0.0131725 prot_Q6CAN4 → L-glutamate + 4-methyl-2-oxopentanoate | cytoplasm | - | YALI0D01265g | - Closed in the default model.
701: leucyl-tRNA synthetase | ATP + L-leucine + tRNA(Leu) + 0.913178 prot_Q6C4Q2 → diphosphate + Leu-tRNA(Leu)_C21H32N6O11PR(C5H8O6PR)n + AMP | cytoplasm | - | YALI0E24607g | -

Genes: YALI0D01265g, YALI0F20218g, YALI0C00253g, YALI0C09636g, YALI0B01364g, YALI0B07447g, YALI0C23408g, YALI0C00407g, YALI0A00264g, YALI0C10780g, YALI0D03135g, YALI0E24607g, YALI0F02299g